Metabolic pathways - Nocardioides bizhenqiangii (part 6 of 7)
KEGG pathway nbi01100
Organism: Nocardioides bizhenqiangii (Prokaryotes > Bacteria > Actinomycetota > Nocardioides)
Projected from a reference pathway through KEGG orthologs, so not all of it need apply to this organism.
Only part of this genome's gene assignments is listed here.

Further reactions:
  1-(5'-Phosphoribosyl)-5-amino-4-imidazolecarboxamide <=> 5-Amino-4-imidazolecarboxyamide. 1-(5'-Phosphoribosyl)-5-amino-4-imidazolecarboxamide + Diphosphate <=> 5-Amino-4-imidazolecarboxyamide + 5-Phospho-alpha-D-ribose 1-diphosphate (R04378, EC 2.4.2.7). Catalysed by adenine phosphoribosyltransferase: SHK19_10320.
  Hypoxanthine <=> Deoxyinosine. Deoxyinosine + Orthophosphate <=> Hypoxanthine + 2-Deoxy-D-ribose 1-phosphate (R02748, EC 2.4.2.1). Catalysed by purine-nucleoside phosphorylase: SHK19_16610.
  IMP <=> Hypoxanthine. IMP + Diphosphate <=> Hypoxanthine + 5-Phospho-alpha-D-ribose 1-diphosphate (R01132, EC 2.4.2.8). Catalysed by hypoxanthine phosphoribosyltransferase: hpt.
  IMP <=> GMP. IMP + Ammonia + NADP+ <=> GMP + NADPH + H+ (R01134, EC 1.7.1.7). Catalysed by GMP reductase: SHK19_11615.
  Dimethylallyl diphosphate <=> tRNA containing 6-isopentenyladenosine. Dimethylallyl diphosphate + tRNA adenine <=> Diphosphate + tRNA containing 6-isopentenyladenosine (R01122, EC 2.5.1.75). Catalysed by tRNA dimethylallyltransferase: miaA (SHK19_03165).
  3-Methyl-2-oxobutanoic acid <=> L-Valine. L-Valine + Pyruvate <=> 3-Methyl-2-oxobutanoic acid + L-Alanine (R01215, EC 2.6.1.66). Catalysed by alanine-synthesizing transaminase: SHK19_22040.
  3-Methyl-2-oxobutanoic acid <=> L-Valine. L-Valine + H2O + NAD+ <=> 3-Methyl-2-oxobutanoic acid + Ammonia + NADH + H+ (R01434, EC 1.4.1.23). Catalysed by valine dehydrogenase (NAD+): SHK19_19055.
  3-Methyl-2-oxobutanoic acid <=> [Dihydrolipoyllysine-residue (2-methylpropanoyl)transferase] S-(2-methylpropanoyl)dihydrolipoyllysine. 3-Methyl-2-oxobutanoic acid + Enzyme N6-(lipoyl)lysine <=> [Dihydrolipoyllysine-residue (2-methylpropanoyl)transferase] S-(2-methylpropanoyl)dihydrolipoyllysine + CO2 (R01701, EC 1.2.4.4). Catalysed by 2-oxoisovalerate dehydrogenase E1 component subunit alpha: pdhA; 2-oxoisovalerate dehydrogenase E1 component subunit beta: SHK19_04880, SHK19_19840.
  2-Oxobutanoate <=> 2-(alpha-Hydroxypropyl)thiamine diphosphate. 2-Oxobutanoate + Thiamin diphosphate <=> 2-(alpha-Hydroxypropyl)thiamine diphosphate + CO2 (R10996, EC 1.2.4.4). Catalysed by 2-oxoisovalerate dehydrogenase E1 component subunit alpha: pdhA; 2-oxoisovalerate dehydrogenase E1 component subunit beta: SHK19_04880, SHK19_19840.
  2-(alpha-Hydroxypropyl)thiamine diphosphate <=> Enzyme N6-(S-propyldihydrolipoyl)lysine. 2-(alpha-Hydroxypropyl)thiamine diphosphate + Enzyme N6-(lipoyl)lysine <=> Enzyme N6-(S-propyldihydrolipoyl)lysine + Thiamin diphosphate (R10997, EC 1.2.4.4). Catalysed by 2-oxoisovalerate dehydrogenase E1 component subunit alpha: pdhA; 2-oxoisovalerate dehydrogenase E1 component subunit beta: SHK19_04880, SHK19_19840.
  (S)-3-Methyl-2-oxopentanoic acid <=> [Dihydrolipoyllysine-residue (2-methylpropanoyl)transferase] S-(2-methylbutanoyl)dihydrolipoyllysine. (S)-3-Methyl-2-oxopentanoic acid + Enzyme N6-(lipoyl)lysine <=> [Dihydrolipoyllysine-residue (2-methylpropanoyl)transferase] S-(2-methylbutanoyl)dihydrolipoyllysine + CO2 (R04225, EC 1.2.4.4). Catalysed by 2-oxoisovalerate dehydrogenase E1 component subunit alpha: pdhA; 2-oxoisovalerate dehydrogenase E1 component subunit beta: SHK19_04880, SHK19_19840.
  (S)-2-Methylbutanoyl-CoA <=> [Dihydrolipoyllysine-residue (2-methylpropanoyl)transferase] S-(2-methylbutanoyl)dihydrolipoyllysine. (S)-2-Methylbutanoyl-CoA + Enzyme N6-(dihydrolipoyl)lysine <=> CoA + [Dihydrolipoyllysine-residue (2-methylpropanoyl)transferase] S-(2-methylbutanoyl)dihydrolipoyllysine (R03174, EC 2.3.1.168). Catalysed by 2-oxoisovalerate dehydrogenase E2 component (dihydrolipoyl transacylase): SHK19_04885, SHK19_19835.
  alpha-D-Glucose <=> D-Fructose (R00878, EC 5.3.1.5). Catalysed by xylose isomerase: xylA (SHK19_20110).
  D-Fructose 1-phosphate <=> Glycerone phosphate. D-Fructose 1-phosphate <=> Glycerone phosphate + D-Glyceraldehyde (R02568, EC 4.1.2.13). Catalysed by fructose-bisphosphate aldolase, class II: fbaA.
  D-Fructose 1-phosphate <=> D-Fructose 1,6-bisphosphate. ATP + D-Fructose 1-phosphate <=> ADP + D-Fructose 1,6-bisphosphate (R13203, EC 2.7.1.56). Catalysed by 1-phosphofructokinase: SHK19_14710.
  D-Fructose <=> D-Fructose 1-phosphate. Protein N(pi)-phospho-L-histidine + D-Fructose <=> Protein histidine + D-Fructose 1-phosphate (R03232, EC 2.7.1.202). Catalysed by fructose PTS system EIIBC or EIIC component: SHK19_14705.
  alpha-D-Glucose <=> beta-D-Glucose (R01602, EC 5.1.3.3). Catalysed by aldose 1-epimerase: SHK19_20710.
  beta-D-Glucose <=> beta-D-Glucose 6-phosphate. ATP + beta-D-Glucose <=> ADP + beta-D-Glucose 6-phosphate (R01600, EC 2.7.1.2). Catalysed by glucokinase: SHK19_04400, SHK19_13895, SHK19_13900.
  CMP <=> Cytidine. CMP + H2O <=> Cytidine + Orthophosphate (R00511, EC 3.1.3.5). Catalysed by 5'-nucleotidase: SHK19_20940.
  Cytidine <=> Uridine. Cytidine + H2O <=> Uridine + Ammonia (R01878, EC 3.5.4.5). Catalysed by cytidine deaminase: SHK19_16770.
  CDP <=> CMP. ATP + CMP <=> ADP + CDP (R00512, EC 2.7.4.25). Catalysed by CMP/dCMP kinase: cmk (SHK19_10865).
  dCTP <=> dUTP. dCTP + H2O <=> dUTP + Ammonia (R02325, EC 3.5.4.13). Catalysed by dCTP deaminase: dcd (SHK19_19705).
  dUDP <=> dUMP. ATP + dUMP <=> ADP + dUDP (R02098, EC 2.7.4.9). Catalysed by dTMP kinase: tmk.
  L-Lysine <=> (3S)-3,6-Diaminohexanoate (R00461, EC 5.4.3.2). Catalysed by lysine 2,3-aminomutase: SHK19_11350.
  (3S)-3,6-Diaminohexanoate <=> (3S,5S)-3,5-Diaminohexanoate (R03275, EC 5.4.3.3). Catalysed by beta-lysine 5,6-aminomutase alpha subunit: SHK19_11340; beta-lysine 5,6-aminomutase beta subunit: SHK19_11335.
  (3S,5S)-3,5-Diaminohexanoate <=> (S)-5-Amino-3-oxohexanoic acid. (3S,5S)-3,5-Diaminohexanoate + H2O + NAD+ <=> (S)-5-Amino-3-oxohexanoic acid + Ammonia + NADH + H+ (R03349, EC 1.4.1.11). Catalysed by L-erythro-3,5-diaminohexanoate dehydrogenase: SHK19_11345.
  (S)-5-Amino-3-oxohexanoic acid <=> L-3-Aminobutyryl-CoA. (S)-5-Amino-3-oxohexanoic acid + Acetyl-CoA <=> L-3-Aminobutyryl-CoA + Acetoacetate (R10564, EC 2.3.1.247). Catalysed by 3-keto-5-aminohexanoate cleavage enzyme: SHK19_18605.
  L-3-Aminobutyryl-CoA <=> Crotonoyl-CoA. L-3-Aminobutyryl-CoA <=> Crotonoyl-CoA + Ammonia (R03030, EC 4.3.1.14). Catalysed by 3-aminobutyryl-CoA ammonia-lyase: SHK19_11330.
  D-Proline <=> 1-Pyrroline-2-carboxylate. D-Proline + Oxygen <=> 1-Pyrroline-2-carboxylate + Hydrogen peroxide (R02894, EC 1.4.3.3). Catalysed by D-amino-acid oxidase: SHK19_14515.
  D-Lysine <=> (2R,5S)-2,5-Diaminohexanoate (R02852, EC 5.4.3.3). Catalysed by beta-lysine 5,6-aminomutase alpha subunit: SHK19_11340; beta-lysine 5,6-aminomutase beta subunit: SHK19_11335.
  L-Serine <=> D-Serine (R00589, EC 5.1.1.10). Catalysed by amino-acid racemase: SHK19_18240.
  L-Serine <=> Dehydroalanine. L-Serine <=> Dehydroalanine + H2O (R00590, EC 4.3.1.17). Catalysed by L-serine dehydratase: SHK19_05140.
  L-Serine <=> L-Cysteine. L-Serine + Hydrogen sulfide <=> L-Cysteine + H2O (R00891, EC 4.2.1.22). Catalysed by cystathionine beta-synthase: SHK19_06280.
  L-Serine <=> 5,10-Methylenetetrahydromethanopterin. L-Serine + 5,6,7,8-Tetrahydromethanopterin <=> 5,10-Methylenetetrahydromethanopterin + Glycine + H2O (R09099, EC 2.1.2.1). Catalysed by glycine hydroxymethyltransferase: glyA, SHK19_10040.
  Chitobiose <=> N-Acetyl-D-glucosamine. Chitobiose + H2O <=> 2 N-Acetyl-D-glucosamine (R00022, EC 3.2.1.52). Catalysed by beta-N-acetylhexosaminidase: SHK19_04395.
  Uroporphyrinogen I <=> Coproporphyrinogen I. Uroporphyrinogen I <=> Coproporphyrinogen I + 4 CO2 (R04972, EC 4.1.1.37). Catalysed by uroporphyrinogen decarboxylase: hemE.
  Protoporphyrin <=> Magnesium protoporphyrin. ATP + Protoporphyrin + Magnesium cation + H2O <=> ADP + Orthophosphate + Magnesium protoporphyrin + 2 H+ (R03877, EC 6.6.1.1). Catalysed by magnesium chelatase subunit I: SHK19_04625.
  Heme <=> Heme O. Heme + H2O + trans,trans-Farnesyl diphosphate <=> Heme O + Diphosphate (R07411, EC 2.5.1.141). Catalysed by heme o synthase: SHK19_11995.
  Heme O <=> Heme A. Heme O + H2O + 2 Acceptor <=> Heme A + 2 Reduced acceptor (R07412, EC 1.17.99.9). Catalysed by heme a synthase: SHK19_11990.
  Hydroxyproline <=> L-1-Pyrroline-3-hydroxy-5-carboxylate. Hydroxyproline + NAD+ <=> L-1-Pyrroline-3-hydroxy-5-carboxylate + NADH + H+ (R03291, EC 1.5.1.2). Catalysed by pyrroline-5-carboxylate reductase: proC.
  Hydroxyproline <=> L-1-Pyrroline-3-hydroxy-5-carboxylate. Hydroxyproline + NADP+ <=> L-1-Pyrroline-3-hydroxy-5-carboxylate + NADPH + H+ (R03293, EC 1.5.1.2). Catalysed by pyrroline-5-carboxylate reductase: proC.
  UMP <=> Uridine. UMP + H2O <=> Uridine + Orthophosphate (R00963, EC 3.1.3.5). Catalysed by 5'-nucleotidase: SHK19_20940.
  UMP <=> Uracil. UMP + Diphosphate <=> Uracil + 5-Phospho-alpha-D-ribose 1-diphosphate (R00966, EC 2.4.2.9). Catalysed by uracil phosphoribosyltransferase: upp (SHK19_20155); pyrimidine operon attenuation protein / uracil phosphoribosyltransferase: pyrR (SHK19_10475).
  Thiamin diphosphate <=> Thiamin monophosphate. Thiamin diphosphate + H2O <=> Thiamin monophosphate + Orthophosphate (R00615, EC 3.6.1.-). Catalysed by ribosome biogenesis GTPase / thiamine phosphate phosphatase: rsgA.
  Thiamin diphosphate <=> Thiamin triphosphate. Thiamin diphosphate + ADP <=> Thiamin triphosphate + AMP (R11319, EC 2.7.4.3). Catalysed by adenylate kinase: SHK19_04285.
  Inositol 1-phosphate <=> myo-Inositol. Inositol 1-phosphate + H2O <=> myo-Inositol + Orthophosphate (R01185, EC 3.1.3.25). Catalysed by myo-inositol-1(or 4)-monophosphatase: SHK19_04815, SHK19_13170, SHK19_17005.
  Menaquinone <=> Menaquinol. Menaquinone + H+ + NADH <=> Menaquinol + NAD+ (R02964, EC 1.6.5.2). Catalysed by NAD(P)H dehydrogenase (quinone): SHK19_01875, SHK19_03235.
  2-Polyprenyl-6-methoxy-1,4-benzoquinone <=> 2-Polyprenyl-3-methyl-6-methoxy-1,4-benzoquinone. 2-Polyprenyl-6-methoxy-1,4-benzoquinone + S-Adenosyl-L-methionine <=> 2-Polyprenyl-3-methyl-6-methoxy-1,4-benzoquinone + S-Adenosyl-L-homocysteine (R08774). Catalysed by demethylmenaquinone methyltransferase / 2-methoxy-6-polyprenyl-1,4-benzoquinol methylase: SHK19_01905.
  Links Ubiquinol and Ubiquinone. 2 Ubiquinol + Oxygen + 4 H+ <=> 2 Ubiquinone + 2 H2O + 4 H+ (R11325, EC 7.1.1.7). Catalysed by cytochrome bd ubiquinol oxidase subunit I: SHK19_17395; cytochrome bd ubiquinol oxidase subunit II: SHK19_17390.
  meso-2,6-Diaminoheptanedioate <=> UDP-N-acetylmuramoyl-L-alanyl-gamma-D-glutamyl-meso-2,6-diaminopimelate. ATP + UDP-N-acetylmuramoyl-L-alanyl-D-glutamate + meso-2,6-Diaminoheptanedioate <=> ADP + Orthophosphate + UDP-N-acetylmuramoyl-L-alanyl-gamma-D-glutamyl-meso-2,6-diaminopimelate (R02788, EC 6.3.2.13). Catalysed by UDP-N-acetylmuramoyl-L-alanyl-D-glutamate--2,6-diaminopimelate ligase: SHK19_13690.
  UDP-N-acetylmuramoyl-L-alanyl-gamma-D-glutamyl-meso-2,6-diaminopimelate <=> UDP-N-acetylmuramoyl-L-alanyl-D-glutamyl-6-carboxy-L-lysyl-D-alanyl-D-alanine. ATP + UDP-N-acetylmuramoyl-L-alanyl-gamma-D-glutamyl-meso-2,6-diaminopimelate + D-Alanyl-D-alanine <=> ADP + Orthophosphate + UDP-N-acetylmuramoyl-L-alanyl-D-glutamyl-6-carboxy-L-lysyl-D-alanyl-D-alanine (R04617, EC 6.3.2.10). Catalysed by UDP-N-acetylmuramoyl-tripeptide--D-alanyl-D-alanine ligase: murF (SHK19_13685).
  UDP-N-acetylmuramoyl-L-alanyl-D-glutamyl-6-carboxy-L-lysyl-D-alanyl-D-alanine <=> Undecaprenyl-diphospho-N-acetylmuramoyl-L-alanyl-D-glutamyl-meso-2,6-diaminopimeloyl-D-alanyl-D-alanine. UDP-N-acetylmuramoyl-L-alanyl-D-glutamyl-6-carboxy-L-lysyl-D-alanyl-D-alanine + di-trans,poly-cis-Undecaprenyl phosphate <=> UMP + Undecaprenyl-diphospho-N-acetylmuramoyl-L-alanyl-D-glutamyl-meso-2,6-diaminopimeloyl-D-alanyl-D-alanine (R05630, EC 2.7.8.13). Catalysed by phospho-N-acetylmuramoyl-pentapeptide-transferase: mraY (SHK19_13680), mraY (SHK19_17795).
  Undecaprenyl-diphospho-N-acetylmuramoyl-L-alanyl-D-glutamyl-meso-2,6-diaminopimeloyl-D-alanyl-D-alanine <=> Undecaprenyl-diphospho-N-acetylmuramoyl-(N-acetylglucosamine)-L-alanyl-D-glutamyl-meso-2,6-diaminopimeloyl-D-alanyl-D-alanine. Undecaprenyl-diphospho-N-acetylmuramoyl-L-alanyl-D-glutamyl-meso-2,6-diaminopimeloyl-D-alanyl-D-alanine + UDP-N-acetyl-alpha-D-glucosamine <=> Undecaprenyl-diphospho-N-acetylmuramoyl-(N-acetylglucosamine)-L-alanyl-D-glutamyl-meso-2,6-diaminopimeloyl-D-alanyl-D-alanine + UDP (R05032, EC 2.4.1.227). Catalysed by UDP-N-acetylglucosamine--N-acetylmuramyl-(pentapeptide) pyrophosphoryl-undecaprenol N-acetylglucosamine transferase: murG (SHK19_13665).
  Sucrose <=> D-Glucose + D-Fructose. Sucrose + H2O <=> D-Fructose + D-Glucose (R00801, EC 3.2.1.20). Catalysed by alpha-glucosidase: SHK19_20060.
  alpha,alpha-Trehalose <=> D-Glucose. alpha,alpha-Trehalose + Orthophosphate <=> D-Glucose + beta-D-Glucose 1-phosphate (R02727, EC 2.4.1.64). Catalysed by alpha,alpha-trehalose phosphorylase: SHK19_21480.
  UDP-glucose <=> alpha,alpha'-Trehalose 6-phosphate. UDP-glucose + alpha-D-Glucose 6-phosphate <=> UDP + alpha,alpha'-Trehalose 6-phosphate (R02737, EC 2.4.1.15). Catalysed by trehalose 6-phosphate synthase: SHK19_04030.
  alpha,alpha'-Trehalose 6-phosphate <=> alpha,alpha-Trehalose. alpha,alpha'-Trehalose 6-phosphate + H2O <=> alpha,alpha-Trehalose + Orthophosphate (R02778, EC 3.1.3.12). Catalysed by trehalose 6-phosphate phosphatase: otsB (SHK19_04055).
  Cellobiose <=> D-Glucose. Cellobiose + H2O <=> 2 D-Glucose (R00306, EC 3.2.1.21). Catalysed by beta-glucosidase: SHK19_18275, SHK19_21230.
  Cellulose <=> Cellodextrin. Cellulose + H2O <=> Cellulose + Cellodextrin (R11307, EC 3.2.1.4). Catalysed by endoglucanase: SHK19_11820.
  Cellodextrin <=> Cellobiose. Cellodextrin + (n-2) H2O <=> (n-2) D-Glucose + Cellobiose (R02887, EC 3.2.1.21). Catalysed by beta-glucosidase: SHK19_18275, SHK19_21230.
  Cellodextrin <=> Cellobiose (R11308, EC 3.2.1.4). Catalysed by endoglucanase: SHK19_11820.
  beta-D-Glucoside <=> D-Glucose. beta-D-Glucoside + H2O <=> D-Glucose + ROH (R03527, EC 3.2.1.21). Catalysed by beta-glucosidase: SHK19_18275, SHK19_21230.
  D-Glucuronolactone <=> D-Glucarate. D-Glucuronolactone + NAD+ + 2 H2O <=> D-Glucarate + NADH + H+ (R02957, EC 1.2.1.3). Catalysed by aldehyde dehydrogenase (NAD+): SHK19_09525, SHK19_12755, SHK19_15115, SHK19_16665, SHK19_17320.
  L-Xylulose <=> L-Xylulose 1-phosphate. ATP + L-Xylulose <=> ADP + L-Xylulose 1-phosphate (R01902, EC 2.7.1.5). Catalysed by rhamnulokinase: SHK19_20250.
  L-Arabinose <=> L-Ribulose (R01761, EC 5.3.1.4). Catalysed by L-arabinose isomerase: araA (SHK19_20665).
  O-Succinyl-L-homoserine <=> 2-Oxobutanoate. O-Succinyl-L-homoserine + H2O <=> 2-Oxobutanoate + Succinate + Ammonia (R00999, EC 2.5.1.48). Catalysed by cystathionine gamma-synthase: SHK19_04710, SHK19_07450.
  O-Succinyl-L-homoserine <=> L-Homocysteine. O-Succinyl-L-homoserine + Hydrogen sulfide <=> L-Homocysteine + Succinate (R01288, EC 2.5.1.48). Catalysed by cystathionine gamma-synthase: SHK19_04710, SHK19_07450.
  Indole-3-acetaldehyde <=> Indole-3-acetate. Indole-3-acetaldehyde + NAD+ + H2O <=> Indole-3-acetate + NADH + H+ (R02678, EC 1.2.1.3). Catalysed by aldehyde dehydrogenase (NAD+): SHK19_09525, SHK19_12755, SHK19_15115, SHK19_16665, SHK19_17320.
  (Indol-3-yl)acetamide <=> Indole-3-acetate. (Indol-3-yl)acetamide + H2O <=> Indole-3-acetate + Ammonia (R03096, EC 3.5.1.4). Catalysed by amidase: SHK19_02160, SHK19_04810, SHK19_07070, SHK19_15275.
  3-Indoleacetonitrile <=> Indole-3-acetate. 3-Indoleacetonitrile + 2 H2O <=> Indole-3-acetate + Ammonia (R03093, EC 3.5.5.1). Catalysed by nitrilase: SHK19_09950.
  Phenylacetyl-CoA <=> Phenylacetic acid. Phenylacetyl-CoA + H2O <=> Phenylacetic acid + CoA (R09840, EC 3.1.2.-). Catalysed by acyl-CoA thioesterase: paaI (SHK19_04940).
  3,4-Dihydroxyphenylacetaldehyde <=> 3,4-Dihydroxyphenylacetate. 3,4-Dihydroxyphenylacetaldehyde + NAD+ + H2O <=> 3,4-Dihydroxyphenylacetate + NADH + H+ (R03300, EC 1.2.1.39). Catalysed by phenylacetaldehyde dehydrogenase: SHK19_15390.
  L-Formylkynurenine <=> Formylanthranilate. L-Formylkynurenine + H2O <=> Formylanthranilate + L-Alanine (R03936, EC 3.7.1.3). Catalysed by kynureninase: kynU.
  Anthranilate <=> L-Kynurenine. L-Kynurenine + H2O <=> Anthranilate + L-Alanine (R00987, EC 3.7.1.3). Catalysed by kynureninase: kynU.
  3-Hydroxyanthranilate <=> Cinnavalininate. 2 3-Hydroxyanthranilate + 4 Oxygen <=> Cinnavalininate + 2 Superoxide + 2 Hydrogen peroxide + 2 H+ (R02670, EC 1.11.1.21, 1.11.1.6). Catalysed by catalase: SHK19_15310; catalase-peroxidase: katG.
  Nicotinate D-ribonucleotide <=> Nicotinate. Nicotinate D-ribonucleotide + Diphosphate + ADP + Orthophosphate <=> Nicotinate + 5-Phospho-alpha-D-ribose 1-diphosphate + ATP + H2O + H+ (R01724, EC 6.3.4.21). Catalysed by nicotinate phosphoribosyltransferase: SHK19_09825.
  Nicotinate <=> Nicotinamide. Nicotinamide + H2O <=> Nicotinate + Ammonia (R01268, EC 3.5.1.19). Catalysed by nicotinamidase/pyrazinamidase: SHK19_09820.
  Nicotinate D-ribonucleotide <=> Deamino-NAD+. Deamino-NAD+ + H2O <=> AMP + Nicotinate D-ribonucleotide (R03004, EC 3.6.1.22). Catalysed by NAD+ diphosphatase: nudC (SHK19_15815).
  Nicotinate D-ribonucleotide <=> Nicotinate D-ribonucleoside. Nicotinate D-ribonucleotide + H2O <=> Nicotinate D-ribonucleoside + Orthophosphate (R03346, EC 3.1.3.5). Catalysed by 5'-nucleotidase: SHK19_20940.
  Nicotinate D-ribonucleoside <=> Nicotinate. Nicotinate D-ribonucleoside + Orthophosphate <=> Nicotinate + alpha-D-Ribose 1-phosphate + H+ (R02295, EC 2.4.2.1). Catalysed by purine-nucleoside phosphorylase: SHK19_16610.
  NAD+ <=> NADP+. ATP + NAD+ <=> ADP + NADP+ (R00104, EC 2.7.1.23). Catalysed by NAD+ kinase: SHK19_10790.
  NAD+ <=> Nicotinamide. NAD+ + Histone N6-acetyl-L-lysine + H2O <=> Nicotinamide + Histone-L-lysine + O-Acetyl-ADP-ribose + H+ (R10633, EC 2.3.1.286). Catalysed by NAD-dependent protein deacetylase/lipoamidase: SHK19_20335.
  NAD+ <=> Nicotinamide. NAD+ + Protein N6-acetyl-L-lysine + H2O <=> Nicotinamide + Protein lysine + O-Acetyl-ADP-ribose + H+ (R10634, EC 2.3.1.286). Catalysed by NAD-dependent protein deacetylase/lipoamidase: SHK19_20335.
  NAD+ <=> NADP+. NADPH + NAD+ + H+ <=> NADP+ + NADH + H+ (R13176, EC 7.1.1.1). Catalysed by proton-translocating NAD(P)+ transhydrogenase subunit alpha: SHK19_20160; proton-translocating NAD(P)+ transhydrogenase subunit beta: pntB (SHK19_20165).
  dGDP <=> dGTP. dGTP + Pyruvate <=> dGDP + Phosphoenolpyruvate (R01858, EC 2.7.1.40). Catalysed by pyruvate kinase: pyk.
  dGDP <=> dGMP. ATP + dGMP <=> ADP + dGDP (R02090, EC 2.7.4.8). Catalysed by guanylate kinase: gmk.
  dCDP <=> dCMP. ATP + dCMP <=> ADP + dCDP (R01665, EC 2.7.4.25). Catalysed by CMP/dCMP kinase: cmk.
  Links Enzyme N6-(lipoyl)lysine + 4-Methyl-2-oxopentanoate and [Dihydrolipoyllysine-residue (2-methylpropanoyl)transferase] S-(3-methylbutanoyl)dihydrolipoyllysine. 4-Methyl-2-oxopentanoate + Enzyme N6-(lipoyl)lysine <=> [Dihydrolipoyllysine-residue (2-methylpropanoyl)transferase] S-(3-methylbutanoyl)dihydrolipoyllysine + CO2 (R01702, EC 1.2.4.4). Catalysed by 2-oxoisovalerate dehydrogenase E1 component subunit alpha: pdhA; 2-oxoisovalerate dehydrogenase E1 component subunit beta: SHK19_04880, SHK19_19840.
  GDP-mannose <=> GDP-L-gulose (R07672, EC 5.1.3.18). Catalysed by GDP-D-mannose 3', 5'-epimerase: SHK19_18785.
  GDP-L-gulose <=> GDP-L-galactose (R07673, EC 5.1.3.-). Catalysed by GDP-D-mannose 3', 5'-epimerase: SHK19_18785.
  L-Alanine <=> Pyruvate. L-Alanine + NAD+ + H2O <=> Pyruvate + Ammonia + NADH + H+ (R00396, EC 1.4.1.1). Catalysed by alanine dehydrogenase: ald (SHK19_10810).
  L-Alanine <=> D-Alanine (R00401, EC 5.1.1.1). Catalysed by alanine racemase: alr (SHK19_01180), alr (SHK19_17545).
  L-Citrulline <=> L-Arginine. L-Arginine + H2O <=> L-Citrulline + Ammonia (R00552, EC 3.5.3.6). Catalysed by arginine deiminase: SHK19_19325, SHK19_20925.
  N(omega)-Hydroxyarginine <=> Nitric oxide. 2 N(omega)-Hydroxyarginine + Reduced flavodoxin + 2 Oxygen <=> 2 L-Citrulline + 2 Nitric oxide + Oxidized flavodoxin + 2 H2O (R11713, EC 1.14.14.47). Catalysed by nitric-oxide synthase, bacterial: SHK19_16505.
  4-Guanidinobutanamide <=> 4-Guanidinobutanoate. 4-Guanidinobutanamide + H2O <=> 4-Guanidinobutanoate + Ammonia (R03180, EC 3.5.1.4). Catalysed by amidase: SHK19_02160, SHK19_04810, SHK19_07070, SHK19_15275.
  L-Arginine <=> D-Arginine (R00567, EC 5.1.1.10). Catalysed by amino-acid racemase: SHK19_18240.
  D-Arginine <=> 5-Guanidino-2-oxopentanoate. D-Arginine + H2O + Oxygen <=> 5-Guanidino-2-oxopentanoate + Ammonia + Hydrogen peroxide (R02923, EC 1.4.3.3). Catalysed by D-amino-acid oxidase: SHK19_14515.
  L-Arginine <=> N(omega)-Hydroxyarginine. 2 L-Arginine + 2 Reduced flavodoxin + 2 Oxygen <=> 2 N(omega)-Hydroxyarginine + 2 Oxidized flavodoxin + 2 H2O (R11712, EC 1.14.14.47). Catalysed by nitric-oxide synthase, bacterial: SHK19_16505.
  L-Citrulline <=> L-Arginine. 2 L-Arginine + 3 Reduced flavodoxin + 4 Oxygen <=> 2 L-Citrulline + 2 Nitric oxide + 3 Oxidized flavodoxin + 4 H2O (R11711, EC 1.14.14.47). Catalysed by nitric-oxide synthase, bacterial: SHK19_16505.
  Indole <=> L-Tryptophan. L-Serine + Indole <=> L-Tryptophan + H2O (R00674, EC 4.2.1.20). Catalysed by tryptophan synthase alpha chain: trpA; tryptophan synthase beta chain: trpB.
  Pyridoxal phosphate <=> Pyridoxamine phosphate. Pyridoxamine phosphate + H2O + Oxygen <=> Pyridoxal phosphate + Ammonia + Hydrogen peroxide (R00277, EC 1.4.3.5). Catalysed by pyridoxamine 5'-phosphate oxidase: pdxH.
  Pyridoxamine phosphate <=> Pyridoxamine. ATP + Pyridoxamine <=> ADP + Pyridoxamine phosphate (R02493, EC 2.7.1.35). Catalysed by pyridoxine kinase: pdxY.
  D-Gluconic acid <=> 6-Phospho-D-gluconate. ATP + D-Gluconic acid <=> ADP + 6-Phospho-D-gluconate (R01737, EC 2.7.1.12). Catalysed by gluconokinase: SHK19_08355.
  2-Dehydro-3-deoxy-D-gluconate <=> (4S)-4,6-Dihydroxy-2,5-dioxohexanoate. 2-Dehydro-3-deoxy-D-gluconate + NAD+ <=> (4S)-4,6-Dihydroxy-2,5-dioxohexanoate + NADH + H+ (R01542, EC 1.1.1.127). Catalysed by 2-dehydro-3-deoxy-D-gluconate 5-dehydrogenase: kduD (SHK19_15415).
  Tryptamine <=> Indole-3-acetaldehyde. Tryptamine + H2O + Oxygen <=> Indole-3-acetaldehyde + Ammonia + Hydrogen peroxide (R02173, EC 1.4.3.4). Catalysed by monoamine oxidase: SHK19_10090.
  Androstenedione <=> Androsta-1,4-diene-3,17-dione. Androstenedione + Acceptor <=> Androsta-1,4-diene-3,17-dione + Reduced acceptor (R09884, EC 1.3.99.4). Catalysed by 3-oxosteroid 1-dehydrogenase: SHK19_01135, kstD (SHK19_12555).
  Androsta-1,4-diene-3,17-dione <=> 9alpha-Hydroxyandrosta-1,4-diene-3,17-dione. Androsta-1,4-diene-3,17-dione + 2 Reduced ferredoxin + 2 H+ + Oxygen <=> 9alpha-Hydroxyandrosta-1,4-diene-3,17-dione + 2 Oxidized ferredoxin + H2O (R09860, EC 1.14.15.30). Catalysed by 3-ketosteroid 9alpha-monooxygenase subunit A: SHK19_12180; 3-ketosteroid 9alpha-monooxygenase subunit B: SHK19_12170.
  3-Hydroxy-9,10-secoandrosta-1,3,5(10)-triene-9,17-dione <=> 3,4-Dihydroxy-9,10-secoandrosta-1,3,5(10)-triene-9,17-dione. 3-Hydroxy-9,10-secoandrosta-1,3,5(10)-triene-9,17-dione + Reduced FMN + Oxygen <=> 3,4-Dihydroxy-9,10-secoandrosta-1,3,5(10)-triene-9,17-dione + FMN + H2O (R09819, EC 1.14.14.12). Catalysed by 3-hydroxy-9,10-secoandrosta-1,3,5(10)-triene-9,17-dione monooxygenase: SHK19_12525.
  3,4-Dihydroxy-9,10-secoandrosta-1,3,5(10)-triene-9,17-dione <=> 3-Hydroxy-5,9,17-trioxo-4,5:9,10-disecoandrosta-1(10),2-dien-4-oate. 3,4-Dihydroxy-9,10-secoandrosta-1,3,5(10)-triene-9,17-dione + Oxygen <=> 3-Hydroxy-5,9,17-trioxo-4,5:9,10-disecoandrosta-1(10),2-dien-4-oate (R04597, EC 1.13.11.25). Catalysed by 3,4-dihydroxy-9,10-secoandrosta-1,3,5(10)-triene-9,17-dione 4,5-dioxygenase: SHK19_12515.
  3-Hydroxy-5,9,17-trioxo-4,5:9,10-disecoandrosta-1(10),2-dien-4-oate <=> 3-[(3aS,4S,7aS)-7a-Methyl-1,5-dioxo-octahydro-1H-inden-4-yl]propanoate. 3-Hydroxy-5,9,17-trioxo-4,5:9,10-disecoandrosta-1(10),2-dien-4-oate + H2O <=> 3-[(3aS,4S,7aS)-7a-Methyl-1,5-dioxo-octahydro-1H-inden-4-yl]propanoate + (2Z,4Z)-2-Hydroxyhexa-2,4-dienoate (R09883, EC 3.7.1.17). Catalysed by 4,5:9,10-diseco-3-hydroxy-5,9,17-trioxoandrosta-1(10),2-diene-4-oate hydrolase: SHK19_12520.
  3-[(3aS,4S,7aS)-7a-Methyl-1,5-dioxo-octahydro-1H-inden-4-yl]propanoate <=> 3-[(3aS,4S,7aS)-7a-Methyl-1,5-dioxo-octahydro-1H-inden-4-yl]propanoyl-CoA. ATP + 3-[(3aS,4S,7aS)-7a-Methyl-1,5-dioxo-octahydro-1H-inden-4-yl]propanoate + CoA <=> AMP + Diphosphate + 3-[(3aS,4S,7aS)-7a-Methyl-1,5-dioxo-octahydro-1H-inden-4-yl]propanoyl-CoA (R10769, EC 6.2.1.41). Catalysed by HIP---CoA ligase: SHK19_12435.
  Thymine <=> Thymidine. Thymidine + Orthophosphate <=> Thymine + 2-Deoxy-D-ribose 1-phosphate (R01570, EC 2.4.2.4). Catalysed by thymidine phosphorylase: SHK19_16765.
  Thymidine <=> dTMP. ATP + Thymidine <=> ADP + dTMP (R01567, EC 2.7.1.21). Catalysed by thymidine kinase: SHK19_09170.
  Thymidine <=> dTMP. dTMP + H2O <=> Thymidine + Orthophosphate (R01569, EC 3.1.3.5). Catalysed by 5'-nucleotidase: SHK19_20940.
  7,8-Diaminononanoate <=> 8-Amino-7-(carboxyamino)nonanoate. 7,8-Diaminononanoate + CO2 <=> 8-Amino-7-(carboxyamino)nonanoate (R12933, EC 6.3.3.3). Catalysed by dethiobiotin synthetase: bioD.
  3-Hydroxypimeloyl-CoA <=> 3-Oxopimeloyl-CoA. 3-Hydroxypimeloyl-CoA + NAD+ <=> 3-Oxopimeloyl-CoA + NADH + H+ (R05305, EC 1.1.1.35). Catalysed by 3-hydroxyacyl-CoA dehydrogenase / enoyl-CoA hydratase / 3-hydroxybutyryl-CoA epimerase: SHK19_00370.
  3-Oxopimeloyl-CoA <=> Glutaryl-CoA. 3-Oxopimeloyl-CoA + CoA <=> Glutaryl-CoA + Acetyl-CoA (R05586, EC 2.3.1.16). Catalysed by acetyl-CoA acyltransferase: SHK19_12340, SHK19_12415.
  Biotin <=> Biotinyl-5'-AMP. ATP + Biotin <=> Diphosphate + Biotinyl-5'-AMP (R01074, EC 6.3.4.15). Catalysed by BirA family transcriptional regulator, biotin operon repressor / biotin---[acetyl-CoA-carboxylase] ligase: SHK19_16285.
  Biotinyl-5'-AMP <=> Holo-[carboxylase]. Biotinyl-5'-AMP + Apo-[carboxylase] <=> AMP + Holo-[carboxylase] (R05145, EC 6.3.4.15). Catalysed by BirA family transcriptional regulator, biotin operon repressor / biotin---[acetyl-CoA-carboxylase] ligase: SHK19_16285.
  (S)-Ureidoglycine <=> (S)-Ureidoglycolate. (S)-Ureidoglycine + H2O <=> (S)-Ureidoglycolate + Ammonia (R05554, EC 3.5.3.26). Catalysed by (S)-ureidoglycine aminohydrolase: SHK19_04495.
  Urea <=> HCO3-. Urea + 2 H2O <=> HCO3- + 2 Ammonia (R13420, EC 3.5.1.5). Catalysed by urease subunit alpha: SHK19_18550; urease subunit gamma/beta: SHK19_18545.
  HCO3- <=> CO2. HCO3- + H+ <=> CO2 + H2O (R10092, EC 4.2.1.1). Catalysed by carbonic anhydrase: SHK19_09105.
  alpha-Maltose 1-phosphate <=> Amylose. alpha-Maltose 1-phosphate + Amylose(n) <=> Orthophosphate + Amylose(n+2) (R09994, EC 2.4.99.16). Catalysed by starch synthase (maltosyl-transferring): SHK19_07925.
  Starch <=> Dextrin. Starch <=> Dextrin + Maltose (R02112, EC 3.2.1.1). Catalysed by maltose alpha-D-glucosyltransferase / alpha-amylase: treS (SHK19_07920).
  Maltodextrin <=> Maltose. Maltodextrin + H2O <=> Maltose (R11262, EC 3.2.1.1). Catalysed by maltose alpha-D-glucosyltransferase / alpha-amylase: treS.
  Maltose <=> D-Glucose. Maltose + H2O <=> 2 D-Glucose (R00028, EC 3.2.1.20). Catalysed by alpha-glucosidase: SHK19_20060.
  Maltose <=> alpha,alpha-Trehalose (R01557, EC 5.4.99.16). Catalysed by maltose alpha-D-glucosyltransferase / alpha-amylase: treS.
  Maltose <=> D-Glucose. Amylose + n D-Glucose <=> n Maltose (R05196, EC 2.4.1.25). Catalysed by 4-alpha-glucanotransferase: malQ.
  Maltose <=> alpha-Maltose 1-phosphate. ATP + Maltose <=> ADP + alpha-Maltose 1-phosphate (R09945, EC 2.7.1.175). Catalysed by maltokinase: SHK19_03475, SHK19_07915.
  4a-Hydroxytetrahydrobiopterin <=> Dihydrobiopterin. 4a-Hydroxytetrahydrobiopterin <=> Dihydrobiopterin + H2O (R04734, EC 4.2.1.96). Catalysed by 4a-hydroxytetrahydrobiopterin dehydratase: SHK19_21615.
  Tetrahydrobiopterin <=> 7,8-Dihydrobiopterin. Tetrahydrobiopterin + NADP+ <=> 7,8-Dihydrobiopterin + NADPH + H+ (R11765, EC 1.5.1.3). Catalysed by dihydrofolate reductase: SHK19_09665.
  Naringenin 7-O-beta-D-glucoside <=> Naringin. Naringin + H2O <=> Naringenin 7-O-beta-D-glucoside + beta-L-Rhamnose (R13064, EC 3.2.1.40). Catalysed by alpha-L-rhamnosidase: SHK19_20200, SHK19_20205, SHK19_20210.
  Naringenin <=> Naringenin 7-O-beta-D-glucoside. Naringenin 7-O-beta-D-glucoside + H2O <=> Naringenin + beta-D-Glucose (R13081, EC 3.2.1.21). Catalysed by beta-glucosidase: SHK19_18275, SHK19_21230.
  Tyramine <=> 4-Hydroxyphenylacetaldehyde. Tyramine + H2O + Oxygen <=> 4-Hydroxyphenylacetaldehyde + Ammonia + Hydrogen peroxide (R02382, EC 1.4.3.4). Catalysed by monoamine oxidase: SHK19_10090.
  L-2,4-Diaminobutanoate <=> 1,3-Diaminopropane. L-2,4-Diaminobutanoate <=> 1,3-Diaminopropane + CO2 (R07650, EC 4.1.1.86). Catalysed by L-2,4-diaminobutyrate decarboxylase: SHK19_00810.
  (S)-4-Hydroxymandelonitrile <=> Dhurrin. Dhurrin + H2O <=> (S)-4-Hydroxymandelonitrile + beta-D-Glucose (R10035, EC 3.2.1.21). Catalysed by beta-glucosidase: SHK19_18275, SHK19_21230.
  Galactosylceramide <=> Sulfatide. Sulfatide + H2O <=> Galactosylceramide + Sulfate (R04856, EC 3.1.6.1). Catalysed by arylsulfatase: SHK19_07220.
  Reduced FMN <=> FMN. Reduced FMN + NADP+ <=> FMN + NADPH + H+ (R05706, EC 1.5.1.38). Catalysed by FMN reductase: SHK19_07400, SHK19_11690.
  L-Ribulose 5-phosphate <=> L-Ribulose. ATP + L-Ribulose <=> ADP + L-Ribulose 5-phosphate (R02439, EC 2.7.1.16). Catalysed by L-ribulokinase: araB.
  Formaldehyde <=> Formate. Formaldehyde + NAD+ + H2O <=> Formate + NADH + H+ (R00604, EC 1.2.1.46). Catalysed by glutathione-independent formaldehyde dehydrogenase: fdhA (SHK19_05110).
  Dopamine <=> 3,4-Dihydroxyphenylacetaldehyde. Dopamine + H2O + Oxygen <=> 3,4-Dihydroxyphenylacetaldehyde + Ammonia + Hydrogen peroxide (R04300, EC 1.4.3.4). Catalysed by monoamine oxidase: SHK19_10090.
  3-Methoxytyramine <=> 3-Methoxy-4-hydroxyphenylacetaldehyde. 3-Methoxytyramine + H2O + Oxygen <=> 3-Methoxy-4-hydroxyphenylacetaldehyde + Hydrogen peroxide + Ammonia (R04890, EC 1.4.3.4). Catalysed by monoamine oxidase: SHK19_10090.
  5-Oxoproline <=> L-Glutamate. ATP + 5-Oxoproline + 2 H2O <=> ADP + Orthophosphate + L-Glutamate (R00251, EC 3.5.2.9). Catalysed by 5-oxoprolinase (ATP-hydrolysing) subunit A: SHK19_14410.
  Propanoate <=> Propanoyl-CoA. ATP + Propanoate + CoA <=> AMP + Diphosphate + Propanoyl-CoA (R00925, EC 6.2.1.1). Catalysed by acetyl-CoA synthetase: acs.
  D-Tagatose 6-phosphate <=> D-Tagatose 1,6-bisphosphate. D-Tagatose 6-phosphate + ATP <=> D-Tagatose 1,6-bisphosphate + ADP (R03236, EC 2.7.1.11). Catalysed by ATP-dependent phosphofructokinase / diphosphate-dependent phosphofructokinase: SHK19_13845.
  myo-Inositol 4-phosphate <=> myo-Inositol. myo-Inositol 4-phosphate + H2O <=> myo-Inositol + Orthophosphate (R01186, EC 3.1.3.25). Catalysed by myo-inositol-1(or 4)-monophosphatase: SHK19_04815, SHK19_13170, SHK19_17005.
  4-Aminobutyraldehyde <=> 4-Aminobutanoate. 4-Aminobutyraldehyde + NADP+ + H2O <=> 4-Aminobutanoate + NADPH + H+ (R01986, EC 1.2.1.3). Catalysed by aldehyde dehydrogenase (NAD+): SHK19_09525, SHK19_12755, SHK19_15115, SHK19_16665, SHK19_17320.
